A KEGG organism pathway
Organism: Corynebacterium glutamicum SCgG1 (Prokaryotes > Bacteria > Actinomycetota > Corynebacterium)
The steps and any description are KEGG's general ones. This genome's genes are matched to them by orthology.

Reaction sequence 1:
1. L-Aspartate => 4-Phospho-L-aspartate. ATP + L-Aspartate <=> ADP + 4-Phospho-L-aspartate (R00480, EC 2.7.2.4). Catalysed by aspartate kinase: C624_01600.
2. 4-Phospho-L-aspartate => L-Aspartate 4-semialdehyde. L-Aspartate 4-semialdehyde + Orthophosphate + NADP+ <=> 4-Phospho-L-aspartate + NADPH + H+ (R02291, EC 1.2.1.11). Catalysed by aspartate-semialdehyde dehydrogenase: C624_01605.
3. L-Aspartate 4-semialdehyde => (2S,4S)-4-Hydroxy-2,3,4,5-tetrahydrodipicolinate. L-Aspartate 4-semialdehyde + Pyruvate <=> (2S,4S)-4-Hydroxy-2,3,4,5-tetrahydrodipicolinate + H2O (R10147, EC 4.3.3.7). Catalysed by 4-hydroxy-tetrahydrodipicolinate synthase: C624_09530, C624_13010.
4. (2S,4S)-4-Hydroxy-2,3,4,5-tetrahydrodipicolinate => 2,3,4,5-Tetrahydrodipicolinate. 2,3,4,5-Tetrahydrodipicolinate + NAD+ + H2O <=> (2S,4S)-4-Hydroxy-2,3,4,5-tetrahydrodipicolinate + NADH + H+ (R04198, EC 1.17.1.8). Catalysed by 4-hydroxy-tetrahydrodipicolinate reductase: C624_09540. Alternatively: 2,3,4,5-Tetrahydrodipicolinate + NADP+ + H2O <=> (2S,4S)-4-Hydroxy-2,3,4,5-tetrahydrodipicolinate + NADPH + H+ (R04199, EC 1.17.1.8). Catalysed by 4-hydroxy-tetrahydrodipicolinate reductase: C624_09540.
5. 2,3,4,5-Tetrahydrodipicolinate => N-Succinyl-2-L-amino-6-oxoheptanedioate. Succinyl-CoA + 2,3,4,5-Tetrahydrodipicolinate + H2O <=> CoA + N-Succinyl-2-L-amino-6-oxoheptanedioate (R04365, EC 2.3.1.117). Catalysed by 2,3,4,5-tetrahydropyridine-2,6-dicarboxylate N-succinyltransferase: C624_06370, C624_06380.
6. N-Succinyl-2-L-amino-6-oxoheptanedioate <=> N-Succinyl-LL-2,6-diaminoheptanedioate. N-Succinyl-LL-2,6-diaminoheptanedioate + 2-Oxoglutarate <=> N-Succinyl-2-L-amino-6-oxoheptanedioate + L-Glutamate (R04475, EC 2.6.1.17). Catalysed by acetylornithine/N-succinyldiaminopimelate aminotransferase: argD (C624_07790); N-succinyldiaminopimelate aminotransferase: C624_04985.
7. N-Succinyl-LL-2,6-diaminoheptanedioate => LL-2,6-Diaminoheptanedioate. N-Succinyl-LL-2,6-diaminoheptanedioate + H2O <=> Succinate + LL-2,6-Diaminoheptanedioate (R02734, EC 3.5.1.18). Catalysed by succinyl-diaminopimelate desuccinylase: C624_06385.
8. LL-2,6-Diaminoheptanedioate <=> meso-2,6-Diaminoheptanedioate (R02735, EC 5.1.1.7). Catalysed by diaminopimelate epimerase: dapF (C624_09395).
9. meso-2,6-Diaminoheptanedioate => L-Lysine. meso-2,6-Diaminoheptanedioate <=> L-Lysine + CO2 (R00451, EC 4.1.1.20). Catalysed by diaminopimelate decarboxylase: C624_06725, C624_10325.

Further reactions:
  L-2-Amino-6-oxoheptanedioate <=> meso-2,6-Diaminoheptanedioate. meso-2,6-Diaminoheptanedioate + NADP+ + H2O <=> L-2-Amino-6-oxoheptanedioate + Ammonia + NADPH + H+ (R02755, EC 1.4.1.16). Catalysed by diaminopimelate dehydrogenase: C624_12875.
  meso-2,6-Diaminoheptanedioate => UDP-N-acetylmuramoyl-L-alanyl-gamma-D-glutamyl-meso-2,6-diaminopimelate. ATP + UDP-N-acetylmuramoyl-L-alanyl-D-glutamate + meso-2,6-Diaminoheptanedioate <=> ADP + Orthophosphate + UDP-N-acetylmuramoyl-L-alanyl-gamma-D-glutamyl-meso-2,6-diaminopimelate (R02788, EC 6.3.2.13). Catalysed by UDP-N-acetylmuramoyl-L-alanyl-D-glutamate--2,6-diaminopimelate ligase: murE (C624_10470).
  UDP-N-acetylmuramoyl-L-alanyl-gamma-D-glutamyl-meso-2,6-diaminopimelate => UDP-N-acetylmuramoyl-L-alanyl-D-glutamyl-6-carboxy-L-lysyl-D-alanyl-D-alanine. ATP + UDP-N-acetylmuramoyl-L-alanyl-gamma-D-glutamyl-meso-2,6-diaminopimelate + D-Alanyl-D-alanine <=> ADP + Orthophosphate + UDP-N-acetylmuramoyl-L-alanyl-D-glutamyl-6-carboxy-L-lysyl-D-alanyl-D-alanine (R04617, EC 6.3.2.10). Catalysed by UDP-N-acetylmuramoyl-tripeptide--D-alanyl-D-alanine ligase: C624_10465.
  L-Homoserine <=> L-Aspartate 4-semialdehyde. L-Homoserine + NAD+ <=> L-Aspartate 4-semialdehyde + NADH + H+ (R01773, EC 1.1.1.3). Catalysed by homoserine dehydrogenase: C624_06735.
  L-Homoserine <=> L-Aspartate 4-semialdehyde. L-Homoserine + NADP+ <=> L-Aspartate 4-semialdehyde + NADPH + H+ (R01775, EC 1.1.1.3). Catalysed by homoserine dehydrogenase: C624_06735.

Compounds on the reference map, across all species:
Acetyl-CoA; 2-Oxoglutarate; L-Lysine; L-Aspartate; L-Homoserine; 2-Oxoadipate; L-Aspartate 4-semialdehyde; N6-(L-1,3-Dicarboxypropyl)-L-lysine; LL-2,6-Diaminoheptanedioate; meso-2,6-Diaminoheptanedioate; L-2-Aminoadipate; (R)-2-Hydroxybutane-1,2,4-tricarboxylate; 4-Phospho-L-aspartate; L-2-Amino-6-oxoheptanedioate; 2,3,4,5-Tetrahydrodipicolinate; (Z)-But-1-ene-1,2,4-tricarboxylate; L-2-Aminoadipate 6-semialdehyde; N6-Acetyl-LL-2,6-diaminoheptanedioate; N-Succinyl-LL-2,6-diaminoheptanedioate; N-Succinyl-2-L-amino-6-oxoheptanedioate; UDP-N-acetylmuramoyl-L-alanyl-gamma-D-glutamyl-meso-2,6-diaminopimelate; UDP-N-acetylmuramoyl-L-alanyl-D-glutamyl-6-carboxy-L-lysyl-D-alanyl-D-alanine; alpha-Aminoadipoyl-S-acyl enzyme; N-Acetyl-L-2-amino-6-oxopimelate; L-2-Aminoadipate adenylate; Homoisocitrate; L-Pyrrolysine; LysW-gamma-L-alpha-aminoadipate; LysW-gamma-L-alpha-aminoadipyl 6-phosphate; LysW-gamma-L-alpha-aminoadipate 6-semialdehyde; LysW-gamma-L-lysine; (2S,4S)-4-Hydroxy-2,3,4,5-tetrahydrodipicolinate; (2R,3R)-3-Methylornithine; (2R,3R)-3-Methylornithinyl-N6-lysine; (2R,3R)-3-Methylglutamyl-5-semialdehyde-N6-lysine

The pathway described above: Lysine biosynthesis - Corynebacterium glutamicum SCgG1
KEGG pathway cgs00300
Class: Metabolism > Amino acid metabolism

Modules complete in this genome:
  Lysine biosynthesis, DAP dehydrogenase pathway, aspartate => lysine (M00526)
  Lysine biosynthesis, succinyl-DAP pathway, aspartate => lysine (M00016)

Related pathways:
  Glycolysis / Gluconeogenesis; Citrate cycle (TCA cycle); Alanine, aspartate and glutamate metabolism; Glycine, serine and threonine metabolism; Lysine degradation; Peptidoglycan biosynthesis; Pyruvate metabolism
